Serinicoccus-marinus (paromita98/RECONSTRUCTION-OF-GENOME-SCALE-METABOLIC-MODEL): pyrimidine deoxyribonucleosides salvage
Organism: Serinicoccus marinus
3 reactions.

reaction | equation | compartment | EC | gene rule | PMID
Cytidine aminohydrolase | H2O + H+ + Cytidine → NH3 + Uridine | cytosol | 3.5.4.5, 3.5.4.14 | - | -
Deoxycytidine aminohydrolase | H2O + H+ + Deoxycytidine → NH3 + Deoxyuridine | cytosol | 3.5.4.5, 3.5.4.14 | - | -
5'-deoxy-5-fluorocytidine aminohydrolase | H2O + H+ + 5'-Deoxy-5-fluorocytidine → NH3 + Doxifluridine | cytosol | 3.5.4.5, 3.5.4.14 | - | -